Pelotomaculum_0 (cgj-tang/MAMBO_MCMC_run): Citrate cycle (TCA cycle)
Organism: Pelotomaculum thermopropionicum SI
7 reactions and 9 genes.
The model file names no subsystems; reactions are grouped by the subsystem or pathway that their identifiers have in BiGG, VMH, KEGG or MetaCyc, so a group may be only a fragment of its pathway.

1. (S)-malate:NAD+ oxidoreductase (rxn00248_c0), EC 1.1.1.299, 1.1.1.37
   NAD + L-Malate <-> NADH + Oxaloacetate + H+  (cytosol_0)
   Genes: (fig|370438.4.peg.1538) or (fig|370438.4.peg.1538)

2. acetyl CoA oxaloacetate C acetyltransferase thioester hydrolysing (rxn00256_c0), EC 2.3.3.1, 2.3.3.16, 2.3.3.3
   H2O + Acetyl-CoA + Oxaloacetate -> CoA + H+ + Citrate  (cytosol_0)
   Genes: fig|370438.4.peg.592

3. citrate hydro lyase cis aconitate forming (rxn00974_c0), EC 4.2.1.3, 4.2.1.4
   Citrate <-> H2O + cis-Aconitate  (cytosol_0)
   Genes: (fig|370438.4.peg.2840) and unknown gene

4. isocitrate hydro lyase cis aconitate forming (rxn01388_c0), EC 4.2.1.3
   Isocitrate <-> H2O + cis-Aconitate  (cytosol_0)
   Genes: (fig|370438.4.peg.2840) and unknown gene

5. Succinate:CoA ligase (ADP-forming) (rxn00285_c0), EC 6.2.1.5
   ATP + CoA + Succinate <-> ADP + Phosphate + Succinyl-CoA  (cytosol_0)
   Genes: ((fig|370438.4.peg.1530) or (fig|370438.4.peg.1529)) and (fig|370438.4.peg.1528)

6. Isocitrate:NAD+ oxidoreductase (decarboxylating) (rxn00505_c0), EC 1.1.1.286, 1.1.1.41
   NAD + Isocitrate -> NADH + CO2 + 2-Oxoglutarate  (cytosol_0)
   Genes: fig|370438.4.peg.2838

7. S malate hydro lyase fumarate forming (rxn00799_c0), EC 4.2.1.2
   L-Malate <-> H2O + Fumarate  (cytosol_0)
   Genes: (fig|370438.4.peg.1526) or (fig|370438.4.peg.1527)

Genes: fig|370438.4.peg.1538, fig|370438.4.peg.1530, fig|370438.4.peg.1529, fig|370438.4.peg.1528, fig|370438.4.peg.2838, fig|370438.4.peg.1526, fig|370438.4.peg.1527, fig|370438.4.peg.2840, fig|370438.4.peg.592